Fatty acid biosynthesis in Pseudomonas aeruginosa UCBPP-PA14 (part 2 of 2)
Subsystem of iPau21_Payne2021 (morganskim2/GEMCM_2026), a genome-scale metabolic model of Pseudomonas aeruginosa UCBPP-PA14. It holds 147 reactions and 20 genes.

73. 10-methyl-3-hydroxy-dodecanoyl-ACP hydro-lyase, EC 4.2.1.0
   10-methyl-3-hydroxy-dodecanoyl-ACP ⇌ H2O + 10-methyl-trans-dodec-2-enoyl-ACP  (default)
   Genes: fabZ [PA14_17190]
   Note: *JAB 12/19/13 - fatty acid and lipid pathways from Burk mods, GPRs double checked by JAB

74. 10-methyl-trans-dodec-2-enoyl-ACP:NAD+ oxidoreductase (A-specific), EC 1.3.1.0
   NADH + H+ + 10-methyl-trans-dodec-2-enoyl-ACP → NAD + 10-methyl-dodecanoyl-ACP  (default)
   Genes: fabI [PA14_41170]
   Note: *JAB 12/19/13 - fatty acid and lipid pathways from Burk mods, GPRs double checked by JAB

75. 4-methyl-pentanoyl-ACP:malonyl-[acyl-carrier-protein] C-acyltransferase (decarboxylating), EC 2.3.1.0
   H+ + Malonyl-acyl-carrierprotein- + 4-methyl-pentanoyl-ACP → CO2 + ACP + 6-methyl-3-oxo-heptanoyl-ACP  (default)
   Genes: fabB [PA14_43690]
   Note: *JAB 12/19/13 - fatty acid and lipid pathways from Burk mods, GPRs double checked by JAB

76. 6-methyl-3-oxo-heptanoyl-ACP:NADP+ oxidoreductase, EC 1.1.1.0
   NADPH + H+ + 6-methyl-3-oxo-heptanoyl-ACP ⇌ NADP + 6-methyl-3-hydroxy-heptanoyl-ACP  (default)
   Genes: fabG [PA14_25660]
   Note: *JAB 02/19/14 - PA2967 is fabG (nadp specific), PA4389 is not annotated but a good match to PA2967 and apparently essential. Removing PA4389 for now because PA2967 is the canonical gene performing this function and has been studied, Other genes removed include: (PA1827) or (PA4089) or (PA2142) or (PA5524) *JAB 12/19/13 - fatty acid and lipid pathways from Burk mods, GPRs double checked by JAB

77. 6-methyl-3-hydroxy-heptanoyl-ACP hydro-lyase, EC 4.2.1.0
   6-methyl-3-hydroxy-heptanoyl-ACP ⇌ H2O + 6-methyl-trans-hept-2-enoyl-ACP  (default)
   Genes: fabZ [PA14_17190]
   Note: *JAB 12/19/13 - fatty acid and lipid pathways from Burk mods, GPRs double checked by JAB

78. 6-methyl-trans-hept-2-enoyl-ACP:NAD+ oxidoreductase (A-specific), EC 1.3.1.0
   NADH + H+ + 6-methyl-trans-hept-2-enoyl-ACP → NAD + 6-methyl-heptanoyl-ACP  (default)
   Genes: fabI [PA14_41170]
   Note: *JAB 06/22/14 - fabI (nad specific); JAB 12/19/13 - fatty acid and lipid pathways from Burk mods, GPRs double checked by JAB

79. 6-methyl-heptanoyl-ACP:malonyl-[acyl-carrier-protein] C-acyltransferase (decarboxylating), EC 2.3.1.0
   H+ + Malonyl-acyl-carrierprotein- + 6-methyl-heptanoyl-ACP → CO2 + ACP + 8-methyl-3-oxo-nonanoyl-ACP  (default)
   Genes: fabB [PA14_43690]
   Note: *JAB 12/19/13 - fatty acid and lipid pathways from Burk mods, GPRs double checked by JAB

80. 8-methyl-3-oxo-nonanoyl-ACP:NADP+ oxidoreductase, EC 1.1.1.0
   NADPH + H+ + 8-methyl-3-oxo-nonanoyl-ACP ⇌ NADP + 8-methyl-3-hydroxy-nonanoyl-ACP  (default)
   Genes: fabG [PA14_25660]
   Note: *JAB 02/19/14 - PA2967 is fabG (nadp specific), PA4389 is not annotated but a good match to PA2967 and apparently essential. Removing PA4389 for now because PA2967 is the canonical gene performing this function and has been studied, Other genes removed include: (PA1827) or (PA4089) or (PA2142) or (PA5524) *JAB 12/19/13 - fatty acid and lipid pathways from Burk mods, GPRs double checked by JAB

81. 8-methyl-3-hydroxy-nonanoyl-ACP hydro-lyase, EC 4.2.1.0
   8-methyl-3-hydroxy-nonanoyl-ACP ⇌ H2O + 8-methyl-trans-non-2-enoyl-ACP  (default)
   Genes: fabZ [PA14_17190]
   Note: *JAB 12/19/13 - fatty acid and lipid pathways from Burk mods, GPRs double checked by JAB

82. 8-methyl-trans-non-2-enoyl-ACP:NAD+ oxidoreductase (A-specific), EC 1.3.1.0
   NADH + H+ + 8-methyl-trans-non-2-enoyl-ACP → NAD + 8-methyl-nonanoyl-ACP  (default)
   Genes: fabI [PA14_41170]
   Note: *JAB 06/22/14 - fabI (nad specific); JAB 12/19/13 - fatty acid and lipid pathways from Burk mods, GPRs double checked by JAB

83. 8-methyl-nonanoyl-ACP:malonyl-[acyl-carrier-protein] C-acyltransferase (decarboxylating), EC 2.3.1.0
   H+ + Malonyl-acyl-carrierprotein- + 8-methyl-nonanoyl-ACP → CO2 + ACP + 10-methyl-3-oxo-undecanoyl-ACP  (default)
   Genes: fabB [PA14_43690]
   Note: *JAB 12/19/13 - fatty acid and lipid pathways from Burk mods, GPRs double checked by JAB

84. 10-methyl-3-oxo-undecanoyl-ACP:NADP+ oxidoreductase, EC 1.1.1.0
   NADPH + H+ + 10-methyl-3-oxo-undecanoyl-ACP ⇌ NADP + 10-methyl-3-hydroxy-undecanoyl-ACP  (default)
   Genes: fabG [PA14_25660]
   Note: *JAB 02/19/14 - PA2967 is fabG (nadp specific), PA4389 is not annotated but a good match to PA2967 and apparently essential. Removing PA4389 for now because PA2967 is the canonical gene performing this function and has been studied, Other genes removed include: (PA1827) or (PA4089) or (PA2142) or (PA5524) *JAB 12/19/13 - fatty acid and lipid pathways from Burk mods, GPRs double checked by JAB

85. 10-methyl-3-hydroxy-undecanoyl-ACP hydro-lyase, EC 4.2.1.0
   10-methyl-3-hydroxy-undecanoyl-ACP ⇌ H2O + 10-methyl-trans-undec-2-enoyl-ACP  (default)
   Genes: fabZ [PA14_17190]
   Note: *JAB 12/19/13 - fatty acid and lipid pathways from Burk mods, GPRs double checked by JAB

86. 10-methyl-trans-undec-2-enoyl-ACP:NAD+ oxidoreductase (A-specific), EC 1.3.1.0
   NADH + H+ + 10-methyl-trans-undec-2-enoyl-ACP → NAD + 10-methyl-undecanoyl-ACP  (default)
   Genes: fabI [PA14_41170]
   Note: *JAB 06/22/14 - fabI (nad specific); JAB 12/19/13 - fatty acid and lipid pathways from Burk mods, GPRs double checked by JAB

87. 5-methyl-hexanoyl-ACP:malonyl-[acyl-carrier-protein] C-acyltransferase (decarboxylating), EC 2.3.1.0
   H+ + Malonyl-acyl-carrierprotein- + 5-methyl-hexanoyl-ACP → CO2 + ACP + 7-methyl-3-oxo-octanoyl-ACP  (default)
   Genes: fabB [PA14_43690]
   Note: *JAB 12/19/13 - fatty acid and lipid pathways from Burk mods, GPRs double checked by JAB

88. 7-methyl-3-oxo-octanoyl-ACP:NADP+ oxidoreductase, EC 1.1.1.0
   NADPH + H+ + 7-methyl-3-oxo-octanoyl-ACP ⇌ NADP + 7-methyl-3-hydroxy-octanoyl-ACP  (default)
   Genes: fabG [PA14_25660]
   Note: *JAB 02/19/14 - PA2967 is fabG (nadp specific), PA4389 is not annotated but a good match to PA2967 and apparently essential. Removing PA4389 for now because PA2967 is the canonical gene performing this function and has been studied, Other genes removed include: (PA1827) or (PA4089) or (PA2142) or (PA5524) *JAB 12/19/13 - fatty acid and lipid pathways from Burk mods, GPRs double checked by JAB

89. 7-methyl-3-hydroxy-octanoyl-ACP hydro-lyase, EC 4.2.1.0
   7-methyl-3-hydroxy-octanoyl-ACP ⇌ H2O + 7-methyl-trans-oct-2-enoyl-ACP  (default)
   Genes: fabZ [PA14_17190]
   Note: *JAB 12/19/13 - fatty acid and lipid pathways from Burk mods, GPRs double checked by JAB

90. 7-methyl-trans-oct-2-enoyl-ACP:NAD+ oxidoreductase (A-specific), EC 1.3.1.0
   NADH + H+ + 7-methyl-trans-oct-2-enoyl-ACP → NAD + 7-methyl-octanoyl-ACP  (default)
   Genes: fabI [PA14_41170]
   Note: *JAB 06/22/14 - fabI (nad specific); JAB 12/19/13 - fatty acid and lipid pathways from Burk mods, GPRs double checked by JAB

91. 7-methyl-octanoyl-ACP:malonyl-[acyl-carrier-protein] C-acyltransferase (decarboxylating), EC 2.3.1.0
   H+ + Malonyl-acyl-carrierprotein- + 7-methyl-octanoyl-ACP → CO2 + ACP + 9-methyl-3-oxo-decanoyl-ACP  (default)
   Genes: fabB [PA14_43690]
   Note: *JAB 12/19/13 - fatty acid and lipid pathways from Burk mods, GPRs double checked by JAB

92. 9-methyl-3-oxo-decanoyl-ACP:NADP+ oxidoreductase, EC 1.1.1.0
   NADPH + H+ + 9-methyl-3-oxo-decanoyl-ACP ⇌ NADP + 9-methyl-3-hydroxy-decanoyl-ACP  (default)
   Genes: fabG [PA14_25660]
   Note: *JAB 02/19/14 - PA2967 is fabG (nadp specific), PA4389 is not annotated but a good match to PA2967 and apparently essential. Removing PA4389 for now because PA2967 is the canonical gene performing this function and has been studied, Other genes removed include: (PA1827) or (PA4089) or (PA2142) or (PA5524) *JAB 12/19/13 - fatty acid and lipid pathways from Burk mods, GPRs double checked by JAB

93. 9-methyl-3-hydroxy-decanoyl-ACP hydro-lyase, EC 4.2.1.0
   9-methyl-3-hydroxy-decanoyl-ACP ⇌ H2O + 9-methyl-trans-dec-2-enoyl-ACP  (default)
   Genes: fabZ [PA14_17190]
   Note: *JAB 12/19/13 - fatty acid and lipid pathways from Burk mods, GPRs double checked by JAB

94. 9-methyl-trans-dec-2-enoyl-ACP:NAD+ oxidoreductase (A-specific), EC 1.3.1.0
   NADH + H+ + 9-methyl-trans-dec-2-enoyl-ACP → NAD + 9-methyl-decanoyl-ACP  (default)
   Genes: fabI [PA14_41170]
   Note: *JAB 06/22/14 - fabI (nad specific); JAB 12/19/13 - fatty acid and lipid pathways from Burk mods, GPRs double checked by JAB

95. 9-methyl-decanoyl-ACP:malonyl-[acyl-carrier-protein] C-acyltransferase (decarboxylating), EC 2.3.1.0
   H+ + Malonyl-acyl-carrierprotein- + 9-methyl-decanoyl-ACP → CO2 + ACP + 11-methyl-3-oxo-dodecanoyl-ACP  (default)
   Genes: fabB [PA14_43690]
   Note: *JAB 12/19/13 - fatty acid and lipid pathways from Burk mods, GPRs double checked by JAB

96. 11-methyl-3-oxo-dodecanoyl-ACP:NADP+ oxidoreductase, EC 1.1.1.0
   NADPH + H+ + 11-methyl-3-oxo-dodecanoyl-ACP ⇌ NADP + 11-methyl-3-hydroxy-dodecanoyl-ACP  (default)
   Genes: fabG [PA14_25660]
   Note: *JAB 02/19/14 - PA2967 is fabG (nadp specific), PA4389 is not annotated but a good match to PA2967 and apparently essential. Removing PA4389 for now because PA2967 is the canonical gene performing this function and has been studied, Other genes removed include: (PA1827) or (PA4089) or (PA2142) or (PA5524) *JAB 12/19/13 - fatty acid and lipid pathways from Burk mods, GPRs double checked by JAB

97. 11-methyl-3-hydroxy-dodecanoyl-ACP hydro-lyase, EC 4.2.1.0
   11-methyl-3-hydroxy-dodecanoyl-ACP ⇌ H2O + 11-methyl-trans-dodec-2-enoyl-ACP  (default)
   Genes: fabZ [PA14_17190]
   Note: *JAB 12/19/13 - fatty acid and lipid pathways from Burk mods, GPRs double checked by JAB

98. 11-methyl-trans-dodec-2-enoyl-ACP:NAD+ oxidoreductase (A-specific), EC 1.3.1.0
   NADH + H+ + 11-methyl-trans-dodec-2-enoyl-ACP → NAD + 11-methyl-dodecanoyl-ACP  (default)
   Genes: fabI [PA14_41170]
   Note: *JAB 06/22/14 - fabI (nad specific); JAB 12/19/13 - fatty acid and lipid pathways from Burk mods, GPRs double checked by JAB

99. Butyryl-[acyl-carrier protein]:malonyl-[acyl-carrier-protein]C-acyltransferase (decarboxylating), EC 2.3.1.41, 2.3.1.85, 2.3.1.86, 2.3.1.179, 2.3.1.180
   H+ + Butyryl-ACP + Malonyl-acyl-carrierprotein- → CO2 + 3-Oxohexanoyl-[acp] + ACP  (default)
   Genes: fabB [PA14_43690]

100. Decanoyl-[acyl-carrier protein]:malonyl-[acyl-carrier-protein] C-acyltransferase, EC 2.3.1.41, 2.3.1.85, 2.3.1.86, 2.3.1.179, 2.3.1.180
   H+ + Decanoyl-ACP + Malonyl-acyl-carrierprotein- → CO2 + 3-oxododecanoyl-acp + ACP  (default)
   Genes: fabB [PA14_43690]

101. Hexadecanoyl-[acyl-carrier-protein]:malonyl-[acyl-carrier-protein]  C-acyltransferase
   H+ + Malonyl-acyl-carrierprotein- + Palmitoyl-ACP → CO2 + ACP + 3-Oxostearoyl-[acp]  (default)
   Genes: fabB [PA14_43690]
   Note: *ASB 03/25/14 - tentative subsystem assignment; JAB 01/31/14 - changed bounds to match other related reactions

102. Hexanoyl-[acyl-carrier protein]:malonyl-[acyl-carrier-protein] C-acyltransferase, EC 2.3.1.41, 2.3.1.85, 2.3.1.86, 2.3.1.179, 2.3.1.180
   H+ + Hexanoyl-ACP + Malonyl-acyl-carrierprotein- → CO2 + 3-oxooctanoyl-acp + ACP  (default)
   Genes: fabB [PA14_43690]

103. Octanoyl-[acyl-carrier protein]:malonyl-[acyl-carrier-protein]   C-acyltransferase (decarboxylating), EC 2.3.1.41, 2.3.1.85, 2.3.1.86, 2.3.1.179, 2.3.1.180
   H+ + Octanoyl-ACP + Malonyl-acyl-carrierprotein- → CO2 + 3-oxodecanoyl-acp + ACP  (default)
   Genes: fabB [PA14_43690]

104. Tetradecanoyl-[acyl-carrier-protein]:malonyl-[acyl-carrier-protein]  C-acyltransferase, EC 2.3.1.41, 2.3.1.85, 2.3.1.86, 2.3.1.179, 2.3.1.180
   H+ + Myristoyl-ACP + Malonyl-acyl-carrierprotein- → CO2 + 3-oxohexadecanoyl-acp + ACP  (default)
   Genes: fabB [PA14_43690]

105. beta-ketoacyl-ACP synthase (2), EC 2.3.1.179, 2.3.1.180, 2.3.1.41, 2.3.1.85, 2.3.1.86
   Acetyl-CoA + H+ + Malonyl-acyl-carrierprotein- → CoA + CO2 + Acetoacetyl-ACP  (default)
   Genes: fabH2 [PA14_20950]

106. 5-methyl-3-oxo-hexanoyl-ACP:NADP+ oxidoreductase, EC 1.1.1.0
   NADPH + H+ + 5-methyl-3-oxo-hexanoyl-ACP ⇌ NADP + 5-methyl-3-hydroxy-hexanoyl-ACP  (default)
   Genes: fabG [PA14_25660]
   Note: *JAB 02/19/14 - PA2967 is fabG (nadp specific), PA4389 is not annotated but a good match to PA2967 and apparently essential. Removing PA4389 for now because PA2967 is the canonical gene performing this function and has been studied, Other genes removed include: (PA1827) or (PA4089) or (PA2142) or (PA5524) *JAB 12/19/13 - fatty acid and lipid pathways from Burk mods, GPRs double checked by JAB

107. 5-methyl-3-hydroxy-hexanoyl-ACP hydro-lyase, EC 4.2.1.0
   5-methyl-3-hydroxy-hexanoyl-ACP ⇌ H2O + 5-methyl-trans-hex-2-enoyl-ACP  (default)
   Genes: fabZ [PA14_17190]
   Note: *JAB 12/19/13 - fatty acid and lipid pathways from Burk mods, GPRs double checked by JAB

108. 5-methyl-trans-hex-2-enoyl-ACP:NAD+ oxidoreductase (A-specific), EC 1.3.1.0
   NADH + H+ + 5-methyl-trans-hex-2-enoyl-ACP → NAD + 5-methyl-hexanoyl-ACP  (default)
   Genes: fabI [PA14_41170]
   Note: *JAB 06/22/14 - fabI (nad specific); JAB 12/19/13 - fatty acid and lipid pathways from Burk mods, GPRs double checked by JAB

109. 4-methyl-3-oxo-pentanoyl-ACP:NADP+ oxidoreductase, EC 1.1.1.0
   NADPH + H+ + 4-methyl-3-oxo-pentanoyl-ACP ⇌ NADP + 4-methyl-3-hydroxy-pentanoyl-ACP  (default)
   Genes: fabG [PA14_25660]
   Note: *JAB 02/19/14 - PA2967 is fabG (nadp specific), PA4389 is not annotated but a good match to PA2967 and apparently essential. Removing PA4389 for now because PA2967 is the canonical gene performing this function and has been studied, Other genes removed include: (PA1827) or (PA4089) or (PA2142) or (PA5524) *JAB 12/19/13 - fatty acid and lipid pathways from Burk mods, GPRs double checked by JAB

110. 4-methyl-3-hydroxy-pentanoyl-ACP hydro-lyase, EC 4.2.1.0
   4-methyl-3-hydroxy-pentanoyl-ACP ⇌ H2O + 4-methyl-trans-pent-2-enoyl-ACP  (default)
   Genes: fabZ [PA14_17190]
   Note: *JAB 12/19/13 - fatty acid and lipid pathways from Burk mods, GPRs double checked by JAB

111. 4-methyl-trans-pent-2-enoyl-ACP:NAD+ oxidoreductase (A-specific), EC 1.3.1.0
   NADH + H+ + 4-methyl-trans-pent-2-enoyl-ACP → NAD + 4-methyl-pentanoyl-ACP  (default)
   Genes: fabI [PA14_41170]
   Note: *JAB 06/22/14 - fabI (nad specific); JAB 12/19/13 - fatty acid and lipid pathways from Burk mods, GPRs double checked by JAB

112. 4-methyl-3-oxo-hexanoyl-ACP:NADP+ oxidoreductase, EC 1.1.1.0
   NADPH + H+ + 4-methyl-3-oxo-hexanoyl-ACP ⇌ NADP + 4-methyl-3-hydroxy-hexanoyl-ACP  (default)
   Genes: fabG [PA14_25660]
   Note: *JAB 02/19/14 - PA2967 is fabG (nadp specific), PA4389 is not annotated but a good match to PA2967 and apparently essential. Removing PA4389 for now because PA2967 is the canonical gene performing this function and has been studied, Other genes removed include: (PA1827) or (PA4089) or (PA2142) or (PA5524) *JAB 12/19/13 - fatty acid and lipid pathways from Burk mods, GPRs double checked by JAB

113. 4-methyl-3-hydroxy-hexanoyl-ACP hydro-lyase, EC 4.2.1.0
   4-methyl-3-hydroxy-hexanoyl-ACP ⇌ H2O + 4-methyl-trans-hex-2-enoyl-ACP  (default)
   Genes: fabZ [PA14_17190]
   Note: *JAB 12/19/13 - fatty acid and lipid pathways from Burk mods, GPRs double checked by JAB

114. 4-methyl-trans-hex-2-enoyl-ACP:NAD+ oxidoreductase (A-specific), EC 1.3.1.0
   NADH + H+ + 4-methyl-trans-hex-2-enoyl-ACP → NAD + 4-methyl-hexanoyl-ACP  (default)
   Genes: fabI [PA14_41170]
   Note: *JAB 06/22/14 - fabI (nad specific); JAB 12/19/13 - fatty acid and lipid pathways from Burk mods, GPRs double checked by JAB

115. Dodecanoyl-[acyl-carrier protein]: malonyl-CoA  C-acyltransferase, EC 1.3.1.9, 2.3.1.86
   NADH + H+ + (2E)-Dodecenoyl-[acp] → NAD + Dodecanoyl-ACP  (default)
   Genes: fabI [PA14_41170]
   Note: *JAB 06/22/14 - fabI (nad specific)

116. (3R)-3-Hydroxybutanoyl-[acyl-carrier-protein] hydro-lyase, EC 2.3.1.85, 2.3.1.86, 4.2.1.58, 4.2.1.60, 4.2.1.61
   (R)-3-Hydroxydecanoyl-[acyl-carrier protein] ⇌ H2O + (2E)-Decenoyl-[acp]  (default)
   Genes: fabZ [PA14_17190] or fabA [PA14_43680]

117. Enoyl-[acyl-carrier-protein] reductase (NADPH) (n-C10:0), EC 1.3.1.10, 2.3.1.85, 2.3.1.86
   NADPH + H+ + (2E)-Decenoyl-[acp] → NADP + Decanoyl-ACP  (default)
   Genes: PA14_45430
   Note: *JAB 06/29/14 - reference from PGD to nadp specificity; *JAB 12/12/13 - req. for cpd15531[c] synthesis, direct translation from Burk for lipid pathway GPRs, needs curation based on literature, originally (BCAL2689 - 1e-62) or (BCAL1425 - no match geq1e-30)

118. Decanoyl-[acyl-carrier protein]:malonyl-CoA  C-acyltransferase, EC 1.3.1.9, 2.3.1.86
   NADH + H+ + (2E)-Decenoyl-[acp] → NAD + Decanoyl-ACP  (default)
   Genes: fabI [PA14_41170]
   Note: *JAB 06/22/14 - fabI (nad specific)

119. PA180181S, EC 2.3.1.51
   Octadecenoyl-ACP + 1-octadecanoyl-sn-glycerol 3-phosphate → pa180181 + ACP  (default)
   Genes: PA14_00060 or PA14_31750
   Note: *PY 04/15/14 Added for the biomass production of clpn190cyc. Taken from Burk. Genes are orthologs from Burk. Closest match to BCAL3137 was PA4351 with E-value of 2E-35, so excluded that one.

120. CDP-diacylglycerol synthetase (n-C18:0 18:1), EC 2.7.7.41
   pa180181 + CTP → CDP-pa180181 + PPi  (default)
   Genes: cdsA [PA14_17120] or cdsA [PA14_31760]
   Note: *PY 04/15/14 Added for the biomass production of clpn190cyc. Taken from Burk. Genes are orthologs from Burk.

121. Phosphatidylserine syntase (n-C18:0 18:1), EC 2.7.8.8
   CDP-pa180181 + L-Serine → ps180181 + CMP + H+  (default)
   Genes: pssA [PA14_62120]
   Note: *PY 04/15/14 Added for the biomass production of PE190cyc. Taken from Burk. Gene is ortholog from Burk.

122. (3R)-3-Hydroxybutanoyl-[acyl-carrier-protein] hydro-lyase, EC 2.3.1.85, 2.3.1.86, 4.2.1.58, 4.2.1.59, 4.2.1.61
   (R)-3-Hydroxyoctanoyl-[acyl-carrier protein] ⇌ H2O + (2E)-Octenoyl-[acp]  (default)
   Genes: fabA [PA14_43680] or fabZ [PA14_17190]

123. Enoyl-[acyl-carrier-protein] reductase (NADPH) (n-C8:0), EC 1.3.1.10, 2.3.1.85, 2.3.1.86
   NADPH + H+ + (2E)-Octenoyl-[acp] → NADP + Octanoyl-ACP  (default)
   Genes: PA14_45430
   Note: *JAB 06/29/14 - reference from PGD to nadp specificity; *JAB 12/12/13 - req. for cpd15531[c] synthesis, direct translation from Burk for lipid pathway GPRs, needs curation based on literature, originally (BCAL2689 - 1e-62) or (BCAL1425 - no match geq1e-30)

124. Enoyl-[acyl-carrier-protein] reductase (NADH) (n-C8:0), EC 1.3.1.9, 2.3.1.-, 2.3.1.86
   NADH + H+ + (2E)-Octenoyl-[acp] → NAD + Octanoyl-ACP  (default)
   Genes: fabI [PA14_41170]
   Note: *JAB 06/22/14 - fabI (nad specific); JAB 01/31/14 - switched reaction directionality syntax, function still matches SEED/MetaCyc

125. (3R)-3-Hydroxybutanoyl-[acyl-carrier-protein] hydro-lyase, EC 4.2.1.58
   (R)-3-Hydroxybutanoyl-[acyl-carrier protein] ⇌ H2O + But-2-enoyl-[acyl-carrier protein]  (default)
   Genes: fabA [PA14_43680] or fabZ [PA14_17190]

126. Enoyl-[acyl-carrier-protein] reductase (NADPH) (n-C4:0), EC 1.3.1.10, 2.3.1.86
   NADPH + H+ + But-2-enoyl-[acyl-carrier protein] → NADP + Butyryl-ACP  (default)
   Genes: PA14_45430
   Note: *JAB 06/29/14 - reference from PGD to nadp specificity; *JAB 12/12/13 - req. for cpd15531[c] synthesis, direct translation from Burk for lipid pathway GPRs, needs curation based on literature, originally (BCAL2689 - 1e-62) or (BCAL1425 - no match geq1e-30)

127. Butyryl-[acyl-carrier protein]:malonyl-CoA C-acyltransferase, EC 1.3.1.9, 2.3.1.86
   NADH + H+ + But-2-enoyl-[acyl-carrier protein] → NAD + Butyryl-ACP  (default)
   Genes: fabI [PA14_41170]
   Note: *JAB 06/22/14 - fabI (nad specific)

128. (3R)-3-Hydroxybutanoyl-[acyl-carrier-protein] hydro-lyase, EC 2.3.1.85, 2.3.1.86, 4.2.1.58
   D-3-Hydroxyhexanoyl-[acp] ⇌ H2O + (2E)-Hexenoyl-[acp]  (default)
   Genes: fabA [PA14_43680] or fabZ [PA14_17190]

129. Enoyl-[acyl-carrier-protein] reductase (NADPH) (n-C6:0), EC 1.3.1.10, 2.3.1.85, 2.3.1.86
   NADPH + H+ + (2E)-Hexenoyl-[acp] → NADP + Hexanoyl-ACP  (default)
   Genes: PA14_45430
   Note: *JAB 06/29/14 - reference from PGD to nadp specificity; *JAB 12/12/13 - req. for cpd15531[c] synthesis, direct translation from Burk for lipid pathway GPRs, needs curation based on literature, originally (BCAL2689 - 1e-62) or (BCAL1425 - no match geq1e-30)

130. Enoyl-[acyl-carrier-protein] reductase (NADH) (n-C6:0), EC 1.3.1.9, 2.3.1.-, 2.3.1.86
   NADH + H+ + (2E)-Hexenoyl-[acp] → NAD + Hexanoyl-ACP  (default)
   Genes: fabI [PA14_41170]
   Note: *JAB 06/22/14 - fabI (nad specific)

131. (3R)-3-Hydroxyoctadecanoyl-[acyl-carrier-protein] hydro-lyase
   (3R)-3-Hydroxyoctadecanoyl-[acyl-carrier protein] ⇌ H2O + trans-octadec-2-enoyl-[acyl-carrier protein]  (default)
   Genes: fabA [PA14_43680] or fabZ [PA14_17190]
   Note: *ASB 03/25/14 - tentative subsystem assigment

132. enoyl-[acyl-carrier-protein] reductase (NADH) (n-C18:0), EC 1.3.1.9
   NADH + H+ + trans-octadec-2-enoyl-[acyl-carrier protein] → NAD + Octadecanoyl-ACP  (default)
   Genes: fabI [PA14_41170]
   Note: *JAB 06/22/14 - fabI (nad specific);ASB 03/25/14 - tentative subsystem assignment

133. (3R)-3-Hydroxypalmitoyl-[acyl-carrier-protein] hydro-lyase, EC 2.3.1.85, 2.3.1.86, 4.2.1.59
   R-3-hydroxypalmitoyl-acyl-carrierprotein- ⇌ H2O + Hexadecenoyl-ACP  (default)
   Genes: fabA [PA14_43680] or fabZ [PA14_17190]
   Note: *ASB 02/18/14 - PA1610 and PA3645 have overlapping substrate specificity.

134. Hexadecanoyl-[acyl-carrier protein]:malonyl-CoA  C-acyltransferase
   NADH + H+ + Hexadecenoyl-ACP → NAD + Palmitoyl-ACP  (default)
   Genes: fabI [PA14_41170]
   Note: *JAB 06/22/14 - fabI (nad specific); ASB 03/25/14 - tentative subsystem assignment; JAB 01/31/14 - swapped reaction direction syntax, functionality same as in SEED/MetaCy

135. PA160161S, EC 2.3.1.51
   Hexadecenoyl-ACP + 1-hexadecanoyl-sn-glycerol 3-phosphate → pa160161 + ACP  (default)
   Genes: PA14_00060 or PA14_31750
   Note: *PY 04/15/14 Added for the biomass production of clpn170cyc. Taken from Burk. Genes are orthologs from Burk. Closest match to BCAL3137 was PA4351 with E-value of 2E-35, so excluded that one.

136. CDP-diacylglycerol synthetase (n-C16:0 16:1), EC 2.7.7.41
   pa160161 + CTP → CDP-pa160161 + PPi  (default)
   Genes: cdsA [PA14_17120] or cdsA [PA14_31760]
   Note: *PY 04/15/14 Added for the biomass production of clpn170cyc. Taken from Burk. Genes are orthologs from Burk.

137. Phosphatidylserine syntase (n-C16:0 16:1), EC 2.7.8.8
   CDP-pa160161 + L-Serine → ps160161 + CMP + H+  (default)
   Genes: pssA [PA14_62120]
   Note: *PY 04/15/14 Added for the biomass production of PE170cyc. Taken from Burk. Gene is ortholog from Burk.

138. (3R)-3-Hydroxypalmitoyl-[acyl-carrier-protein] hydro-lyase
   HMA ⇌ H2O + Tetradecenoyl-ACP  (default)
   Genes: fabA [PA14_43680] or fabZ [PA14_17190]
   Note: *ASB 03/25/14 - tentative subsystem assigment

139. Myristoyl-[acyl-carrier protein] synthase
   NADH + H+ + Tetradecenoyl-ACP → NAD + Myristoyl-ACP  (default)
   Genes: fabI [PA14_41170]
   Note: *JAB 06/22/14 - fabI (nad specific); ASB 03/25/14 - tentative subsystem assignment

140. S-2-hydroxymyristoyl-ACP synthase
   0.5 O2 + Myristoyl-ACP → S-2-hydroxymyristoyl-[acyl-carrier protein]  (default)
   Genes: lpxO1 [PA14_58550] or lpxO2 [PA14_52150]
   Note: *JAB 04/02/14 - made forward to prevent O2 generation in anaerobic conditions; *ASB 03/28/14 - tentative subsystem assignment

141. (3R)-3-Hydroxypalmitoyl-[acyl-carrier-protein] hydro-lyase, EC 2.3.1.85, 2.3.1.86, 4.2.1.61
   R-3-hydroxypalmitoyl-acyl-carrierprotein- ⇌ H2O + (2E)-Hexadecenoyl-[acp]  (default)
   Genes: fabZ [PA14_17190]
   Note: *JAB 12/12/13 - req. for cpd15531[c] synthesis, direct translation from Burk for lipid pathway GPRs, needs curation based on literature, originally BCAL2080

142. Hexadecanoyl-[acyl-carrier protein:malonyl-CoA, EC 1.3.1.10, 2.3.1.85
   NADPH + H+ + (2E)-Hexadecenoyl-[acp] → NADP + hexadecanoyl-acp  (default)
   Genes: PA14_45430
   Note: *JAB 06/29/14 - reference from PGD to nadp specificity; *JAB 12/12/13 - req. for cpd15531[c] synthesis, direct translation from Burk for lipid pathway GPRs, needs curation based on literature, originally (BCAL2689 - 1e-62) or (BCAL1425 - no match geq1e-30)

143. Hexadecanoyl-[acyl-carrier protein]:malonyl-CoA, EC 1.3.1.9, 2.3.1.86
   NADH + H+ + (2E)-Hexadecenoyl-[acp] → NAD + hexadecanoyl-acp  (default)
   Genes: fabI [PA14_41170]
   Note: *JAB 06/22/14 - fabI (nad specific); JAB 12/19/13 - fatty acid and lipid pathways from Burk mods, GPRs double checked by JAB

144. (3R)-3-Hydroxypalmitoyl-[acyl-carrier-protein] hydro-lyase, EC 2.3.1.85, 2.3.1.86, 4.2.1.61
   HMA ⇌ H2O + (2E)-Tetradecenoyl-[acp]  (default)
   Genes: fabZ [PA14_17190]
   Note: *JAB 12/19/13 - fatty acid and lipid pathways from Burk mods, GPRs double checked by JAB

145. Tetradecanoyl-[acyl-carrier protein]:malonyl-CoA, EC 1.3.1.10, 2.3.1.85
   NADPH + H+ + (2E)-Tetradecenoyl-[acp] → NADP + Myristoyl-ACP  (default)
   Genes: PA14_45430
   Note: *JAB 06/29/14 - reference from PGD to nadp specificity; *JAB 12/12/13 - req. for cpd15531[c] synthesis, direct translation from Burk for lipid pathway GPRs, needs curation based on literature, originally (BCAL2689 - 1e-62) or (BCAL1425 - no match geq1e-30)

146. Tetradecanoyl-[acyl-carrier protein]:malonyl-CoA, EC 1.3.1.9, 2.3.1.86
   NADH + H+ + (2E)-Tetradecenoyl-[acp] → NAD + Myristoyl-ACP  (default)
   Genes: fabI [PA14_41170]
   Note: *JAB 06/22/14 - fabI (nad specific); JAB 12/19/13 - fatty acid and lipid pathways from Burk mods, GPRs double checked by JAB

147. Biotin carboxylase, EC 6.3.4.14
   ATP + H2CO3 + Holo-[carboxylase] ⇌ ADP + Phosphate + H+ + Carboxybiotin-carboxyl-carrier protein  (default)
   Genes: accC [PA14_64110]